# De Novo Triacylglycerol Biosynthesis TG(24:0/24:0/24:0) (SMP0092421, PW093442)

Organism: Rattus norvegicus
Category: Metabolic
Propagated by homology from PW021073

## Description
A triglyceride (TG, triacylglycerol, TAG, or triacylglyceride) is an ester derived from glycerol and three fatty acids. Triglycerides are the main constituents of body fat in humans and other animals, as well as vegetable fat. They are also present in the blood to enable the bidirectional transference of adipose fat and blood glucose from the liver, and are a major component of human skin oils (Wikipedia). De novo biosynthesis of triglycerides is also known as the phosphatidic acid pathway, and it is mainly associated with the liver and adipose tissue. All membrane-localized enzymes are coloured dark green in the image. First, dihydroxyacetone phosphate (or glycerone phosphate) from glycolysis is used by the cytosolic enzyme glycerol-3-phosphate dehydrogenase [NAD(+)] to synthesize sn-glycerol 3-phosphate. Second, the mitochondrial outer membrane enzyme glycerol-3-phosphate acyltransferase esterifies an acyl-group to the sn-1 position of sn-glycerol 3-phosphate to form 1-acyl-sn-glycerol 3-phosphate (lysophosphatidic acid or LPA). The next three steps are localized to the endoplasmic reticulum membrane. The enzyme 1-acyl-sn-glycerol-3-phosphate acyltransferase converts LPA into phosphatidic acid (1,2-diacyl-sn-glycerol 3-phosphate) by esterifying an acyl-group to the sn-2 position of the glycerol backbone. Next, magnesium-dependent phosphatidate phosphatase catalyzes the conversion of phosphatidic acid into diacylglycerol. Last, the enzyme diacylglycerol O-acyltransferase synthesizes triacylglycerol from diacylglycerol and a fatty acyl-CoA.

## Reactions
1. NADH + Dihydroxyacetone phosphate + Hydrogen Ion => NAD + Glycerol 3-phosphate; catalyst: Glycerol-3-phosphate dehydrogenase [NAD(+)], cytoplasmic (Gpd1l)
2. Tetracosanoyl-CoA + Glycerol 3-phosphate => Coenzyme A + LPA(24:0/0:0); catalyst: Glycerol-3-phosphate acyltransferase 2, mitochondrial (Gpat2)
3. Transport: LPA(24:0/0:0) [Mitochondrial Outer Membrane] => LPA(24:0/0:0) [Endoplasmic Reticulum Membrane]
4. Tetracosanoyl-CoA + LPA(24:0/0:0) => Coenzyme A + PA(24:0/24:0); catalyst: 1-acylglycerol-3-phosphate O-acyltransferase 1
5. Water + PA(24:0/24:0) => DG(24:0/24:0/0:0) + Phosphate; catalyst: Lipin 2
6. Tetracosanoyl-CoA + DG(24:0/24:0/0:0) => TG(24:0/24:0/24:0) + Coenzyme A; catalyst: Diacylglycerol O-acyltransferase (Dgat1)

## Linked pathways
Glycolysis via Dihydroxyacetone phosphate

## Proteins
Glycerol-3-phosphate dehydrogenase [NAD(+)] (Gpd1l, D3ZAP9); Glycerol-3-phosphate acyltransferase 2, mitochondrial (Gpat2, D3ZI76); 1-acylglycerol-3-phosphate O-acyltransferase 1; Lipin 2; Diacylglycerol O-acyltransferase 1 (Dgat1, Q9ERM3)

## Metabolites
Coenzyme A; DG(24:0/24:0/0:0); Dihydroxyacetone phosphate; Glycerol 3-phosphate; Hydrogen Ion; LPA(24:0/0:0); NAD; NADH; PA(24:0/24:0); Phosphate; TG(24:0/24:0/24:0); Tetracosanoyl-CoA; Water